One subsystem of AGORA2 Clostridium bolteae 90B8, a genome-scale metabolic model of Clostridium bolteae 90B8, version 2.01: 3 reactions and 3 genes.

1. 2-Isopentenyl-diphosphate:ATP delta2-isopentenyltransferase
   ATP + Dimethylallyl diphosphate + proton <=> Isopentenyladenosine-5-triphosphate + Diphosphate  (cytosol)
   Genes: WP_002569376.1 or HMPREF1097_RS08745

2. O-Acetyl-L-serine acetate-lyase (adding N6-substituted adenine)
   O-Acetyl-L-serine + trans-Zeatin <=> Acetate + proton + Lupinate  (cytosol)
   Genes: WP_002564673.1

3. 2-Isopentenyl-diphosphate:ADP delta2-isopentenyltransferase
   ADP + Dimethylallyl diphosphate + proton <=> Isopnetenyladenosine-5-diphosphate + Diphosphate  (cytosol)
   Genes: HMPREF1097_RS08745 or WP_002569376.1

Subsystem: Zeatin biosynthesis